L-lysine degradation IV in an organism or community that the file does not name
Subsystem of C_beijerinckii_791 (DriesClose/Validation-PaRMMoSaHN), a genome-scale metabolic model of an organism or community that the file does not name. It holds 3 reactions and 10 genes.

1. 5-Aminopentanamide amidohydrolase, EC 3.5.1.30
   H2O + 5-Aminopentanamide -> NH3 + 5-Aminopentanoate  (cytosol)
   Genes: HFBJIN_22375

2. 5-Aminopentanoate:2-oxoglutarate aminotransferase, EC 2.6.1.48
   2-Oxoglutarate + 5-Aminopentanoate <-> L-Glutamate + 5-Oxopentanoate  (cytosol)
   Genes: HFBJIN_10025 or HFBJIN_22345 or HFBJIN_22985 or HFBJIN_25260

3. glutarate-semialdehyde:NAD+ oxidoreductase, EC 1.2.1.20
   H2O + NAD + 5-Oxopentanoate <-> 2 H+ + NADH + Glutarate  (cytosol)
   Genes: HFBJIN_04055 or HFBJIN_10130 or HFBJIN_11770 or HFBJIN_13430 or HFBJIN_25270

Genes: HFBJIN_22375, HFBJIN_10025, HFBJIN_22345, HFBJIN_22985, HFBJIN_25260, HFBJIN_04055, HFBJIN_10130, HFBJIN_11770, HFBJIN_13430, HFBJIN_25270